1496.3080.PATRIC.KEGGprot.bhi (csbl/cdifficile_diet_interactions): Terpenoid backbone biosynthesis
Organism: an organism or community that the file does not name
13 reactions and 14 genes.
The model file names no subsystems; reactions are grouped by the subsystem or pathway that their identifiers have in BiGG, VMH, KEGG or MetaCyc, so a group may be only a fragment of its pathway.
Identifiers like cdf:CD630_21280 are KEGG genes, often of other species, which seem to stand in for this genome's matching genes.

1. (E)-4-hydroxy-3-methylbut-2-en-1-yl-diphosphate:oxidized ferredoxin (rxn32619_c), EC 1.17.7.1
   2-C-methyl-D-erythritol2-4-cyclodiphosphate + 2 Reducedferredoxin + 2 H+ <=> 1-Hydroxy-2-methyl-2-butenyl 4-diphosphate + 2 Oxidizedferredoxin + H2O  (cytosol)
   Genes: cdf:CD630_21280

2. (E)-4-hydroxy-3-methylbut-2-en-1-yl diphosphate reductase (rxn26481_c), EC 1.17.1.2
   NADH + H+ + 1-Hydroxy-2-methyl-2-butenyl 4-diphosphate => DMAPP + H2O + NAD  (cytosol)
   Genes: cdf:CD630_18180 or sth:STH1670 or tfr:BR63_04245

3. Isopentenylpyrophosphate Isomerase (rxn19936_c), EC 5.3.3.2
   Isopentenyldiphosphate <=> DMAPP  (cytosol)
   Genes: mcol:MCOLE_v1c04920

4. (2E,6E)-farnesyl diphosphate synthetase (rxn38135_c), EC 2.5.1.1
   Isopentenyldiphosphate + DMAPP => PPi + H+ + Geranyldiphosphate  (cytosol)
   Genes: cdf:CD630_12050

5. (2E,6E)-farnesyl diphosphate synthase (rxn38104_c), EC 2.5.1.10
   Geranyldiphosphate + Isopentenyldiphosphate => PPi + H+ + Farnesyldiphosphate  (cytosol)
   Genes: cdf:CD630_12050

6. Heppp Synthase (rxn29019_c), EC 2.5.1.30
   Farnesyldiphosphate + 4 Isopentenyldiphosphate => all-trans-Heptaprenyl diphosphate + 4 PPi + 4 H+  (cytosol)
   Genes: cdf:CD630_32720 or sth:STH903

7. Trans,Trans-Farnesyl-Diphosphate:Isopentenyl-Diphosphate Farnesyltranstransferase (rxn38099_c), EC 2.5.1.29
   Isopentenyldiphosphate + Farnesyldiphosphate => Geranylgeranyl diphosphate + PPi + H+  (cytosol)
   Genes: cdf:CD630_12050

8. Undecaprenyl diphosphate synthase (rxn09345_c), EC 2.5.1.31
   8 Isopentenyldiphosphate + Farnesyldiphosphate => 8 PPi + 8 H+ + Bactoprenyl diphosphate  (cytosol)

9. (E)-4-hydroxy-3-methylbut-2-en-1-yl diphosphate reductase (rxn19956_c), EC 1.17.1.2
   NADPH + H+ + 1-Hydroxy-2-methyl-2-butenyl 4-diphosphate => Isopentenyldiphosphate + H2O + NADP  (cytosol)
   Genes: cdf:CD630_18180 or sth:STH1670 or tfr:BR63_04245

10. Di-Trans,Poly-Cis-Decaprenyl-Diphosphate:Isopentenyl-Diphosphate (rxn32376_c), EC 2.5.1.31
   trans,trans,cis-Geranylgeranyl diphosphate + 7 Isopentenyldiphosphate => 7 PPi + 7 H+ + Bactoprenyl diphosphate  (cytosol)
   Genes: cdf:CD630_21360 or cdf:CD630_27620

11. Cdp-Me Kinase (rxn27525_c), EC 2.7.1.148
   4--cytidine5-diphospho-2-C-methyl-D-erythritol + ATP <=> 2-phospho-4--cytidine5-diphospho-2-C-methyl-D-erythritol + ADP + H+  (cytosol)
   Genes: cdf:CD630_35660

12. 2-C-methyl-D-erythritol 2,4-cyclodiphosphate synthase (rxn28646_c), EC 4.6.1.12
   CMP + 2-C-methyl-D-erythritol2-4-cyclodiphosphate => 2-phospho-4--cytidine5-diphospho-2-C-methyl-D-erythritol  (cytosol)
   Genes: cdf:CD630_00480

13. 1-Deoxy-D-xylulose-5-phosphate isomeroreductase (rxn19646_c), EC 1.1.1.267
   2-C-methyl-D-erythritol4-phosphate + NADP <=> NADPH + H+ + 1-deoxy-D-xylulose5-phosphate  (cytosol)
   Genes: psim:KR76_10670 or cdf:CD630_21300

Genes: cdf:CD630_21280, cdf:CD630_18180, sth:STH1670, tfr:BR63_04245, cdf:CD630_35660, cdf:CD630_32720, sth:STH903, cdf:CD630_00480, mcol:MCOLE_v1c04920, cdf:CD630_21360, cdf:CD630_27620, psim:KR76_10670, cdf:CD630_21300, cdf:CD630_12050